One subsystem of 1496.897 (emmamglass/PATHGENN), a genome-scale metabolic model of Clostridioides difficile: 3 reactions and 1 gene.
The model file names no subsystems; reactions are grouped by the subsystem or pathway that their identifiers have in BiGG, VMH, KEGG or MetaCyc, so a group may be only a fragment of its pathway.

1. (-)-Limonene,NADPH:oxygen oxidoreductase (6-hydroxylating), EC 1.14.13.48
   Limonene + NADPH + O2 + H+ => (-)-trans-Carveol + H2O + NADP  (cytosol)
   Genes: ag:AAC25032

2. Carveol Dehydrogenase, EC 1.1.1.243
   NADP + (-)-trans-Carveol <=> Carvol + NADPH + H+  (cytosol)
   Genes: ag:AAC25032

3. (-)-Limonene,NADPH:oxygen oxidoreductase (7-hydroxylating), EC 1.14.13.49
   NADPH + O2 + H+ + Limonene => Perillyl alcohol + H2O + NADP  (cytosol)
   Genes: ag:AAC25032

Subsystem: Monoterpenoid biosynthesis